Fructose and mannose metabolism in Yarrowia lipolytica
Subsystem of Genome-scale model of Yarrowia lipolytica W29 (yhong075-sketch/iyali26_gem), a genome-scale metabolic model of Yarrowia lipolytica. It holds 12 reactions and 11 genes.

1. D-fructose 1-phosphate D-glyceraldehyde-3-phosphate-lyase, EC 4.1.2.13, 4.1.2.19
   D-fructose 1-phosphate <-> D-glyceraldehyde + dihydroxyacetone phosphate + 2 H+_p+1  (cytoplasm)
   Genes: COBRAProtein267

2. fructose-2,6-bisphosphate 2-phosphatase, EC 3.1.3.46
   H2O + beta-D-fructose 2,6-bisphosphate + 2 H+_p+1 -> phosphate + D-fructose 6-phosphate  (cytoplasm)
   Genes: YALI1_E20885g

3. 6-phosphofructo-2-kinase, EC 2.7.1.105
   ATP + D-fructose 6-phosphate -> 2 H+_p+1 + ADP + beta-D-fructose 2,6-bisphosphate  (cytoplasm)
   Genes: YALI1_F35542g or YALI1_D26610g

4. mannose-6-phosphate isomerase, EC 5.3.1.8
   D-mannose 6-phosphate <-> D-fructose 6-phosphate + 2 H+_p+1  (cytoplasm)
   Genes: YALI1_B23834g

5. mannitol dehydrogenase, EC 1.1.1.138
   NADP(+)_C21H28N7O17P3 + D-mannitol <-> H+_p+1 + NADPH + D-fructose  (cytoplasm)
   Genes: COBRAProtein951

6. hexokinase (D-fructose:ATP), EC 2.7.1.1, 2.7.1.4
   ATP + D-fructose -> 2 H+_p+1 + ADP + D-fructose 6-phosphate  (cytoplasm)
   Genes: COBRAProtein414

7. D-sorbitol dehydrogenase (D-fructose producing), EC 1.1.1.14
   NAD + D-glucitol -> NADH + D-fructose  (cytoplasm)
   Genes: COBRAProtein140

8. hexokinase (D-mannose:ATP), EC 2.7.1.1, 2.7.1.2, 2.7.1.4, 2.7.1.60, 2.7.1.55, 2.7.1.7
   ATP + D-mannose -> ADP + D-mannose 6-phosphate  (cytoplasm)
   Genes: COBRAProtein414

9. phosphomannomutase, EC 5.4.2.8
   D-mannose 1-phosphate <-> D-mannose 6-phosphate  (cytoplasm)
   Genes: YALI1_D16290g

10. L-sorbitol dehydrogenase (L-sorbose-producing), EC 1.1.1.289
   NAD + L-glucitol -> NADH + L-sorbose  (cytoplasm)
   Genes: COBRAProtein140

11. mannose-1-phosphate guanylyltransferase, EC 2.7.7.13
   GTP + D-mannose 1-phosphate -> 2 H+_p+1 + diphosphate + GDP-alpha-D-mannose  (cytoplasm)
   Genes: COBRAProtein485 or COBRAProtein486

12. Dihydroxyacetone kinase, EC 2.7.1.29
   ATP + Dihydroxy-Acetone -> 2 H+_p+1 + ADP + dihydroxyacetone phosphate  (cytoplasm)